De Novo Triacylglycerol Biosynthesis TG(18:0/15:0/22:5(4Z,7Z,10Z,13Z,16Z)) (SMP0018280, PW019155)

Organism: Homo sapiens
Category: Metabolite Pathway / Metabolic

Summary
A triglyceride (TG, triacylglycerol, TAG, or triacylglyceride) is an ester derived from glycerol and three fatty acids. Triglycerides are the main constituents of body fat in humans and other animals, as well as vegetable fat. They are also present in the blood to enable the bidirectional transference of adipose fat and blood glucose from the liver, and are a major component of human skin oils. (Wikipedia) De novo biosynthesis of triglycerides is also known as the phosphatidic acid pathway, and it is mainly associated with the liver and adipose tissue. All membrane-localized enzymes are coloured dark green in the image. First, dihydroxyacetone phosphate (or glycerone phosphate) from glycolysis is used by the cytosolic enzyme glycerol-3-phosphate dehydrogenase [NAD(+)] to synthesize sn-glycerol 3-phosphate. Second, the mitochondrial outer membrane enzyme glycerol-3-phosphate acyltransferase esterifies an acyl-group to the sn-1 position of sn-glycerol 3-phosphate to form 1-acyl-sn-glycerol 3-phosphate (lysophosphatidic acid or LPA). The next three steps are localized to the endoplasmic reticulum membrane. The enzyme 1-acyl-sn-glycerol-3-phosphate acyltransferase converts LPA into phosphatidic acid (1,2-diacyl-sn-glycerol 3-phosphate) by esterifying an acyl-group to the sn-2 position of the glycerol backbone. Next, magnesium-dependent phosphatidate phosphatase catalyzes the conversion of phosphatidic acid into diacylglycerol. Last, the enzyme diacylglycerol O-acyltransferase synthesizes triacylglycerol from diacylglycerol and a fatty acyl-CoA.

Reactions
1. NADH + Dihydroxyacetone phosphate + Hydrogen Ion => NAD + Glycerol 3-phosphate; catalyst: Glycerol-3-phosphate dehydrogenase [NAD(+)], cytoplasmic (GPD1)
2. Stearoyl-CoA + Glycerol 3-phosphate => Coenzyme A + LPA(18:0/0:0); catalyst: Glycerol-3-phosphate acyltransferase 1, mitochondrial (GPAM)
3. LPA(18:0/0:0) + Pentadecanoyl-CoA => Coenzyme A + PA(18:0/15:0); catalyst: 1-acyl-sn-glycerol-3-phosphate acyltransferase alpha (AGPAT1)
4. Water + PA(18:0/15:0) => Phosphate + DG(18:0/15:0/0:0); catalyst: Phosphatidate phosphatase LPIN1 (LPIN1)
5. Osbondoyl-CoA + DG(18:0/15:0/0:0) => Coenzyme A + TG(18:0/15:0/22:5(4Z,7Z,10Z,13Z,16Z)); catalyst: Diacylglycerol O-acyltransferase 1 (DGAT1)

Linked pathways
Glycolysis via Dihydroxyacetone phosphate

Proteins
Glycerol-3-phosphate acyltransferase 1, mitochondrial (GPAM, Q9HCL2); Glycerol-3-phosphate dehydrogenase [NAD(+)], cytoplasmic (GPD1, P21695); 1-acyl-sn-glycerol-3-phosphate acyltransferase alpha (AGPAT1, Q99943); Diacylglycerol O-acyltransferase 1 (DGAT1, O75907); Phosphatidate phosphatase LPIN1 (LPIN1, Q14693)

Metabolites
Coenzyme A; DG(18:0/15:0/0:0); Dihydroxyacetone phosphate; Glycerol 3-phosphate; Hydrogen Ion; LPA(18:0/0:0); NAD; NADH; Osbondoyl-CoA; PA(18:0/15:0); Pentadecanoyl-CoA; Phosphate; Stearoyl-CoA; TG(18:0/15:0/22:5(4Z,7Z,10Z,13Z,16Z)); Water

References
PMID 18238778, PMID 21873652, PMID 16214399, PMID 8944226, PMID 24549054, PMID 7772607, PMID 14702039, PMID 17974005